One subsystem of KBase model GCF_000015745.1, a genome-scale metabolic model of Geobacillus thermodenitrificans NG80-2: 5 reactions and 9 genes.
The model file names no subsystems; reactions are grouped by the subsystem or pathway that their identifiers have in BiGG, VMH, KEGG or MetaCyc, so a group may be only a fragment of its pathway.

1. Biotin synthase, EC 2.8.1.6
   S-Adenosyl-L-methionine + S + Dethiobiotin -> L-Methionine + H+ + BIOT + 5'-Deoxyadenosine  (cytosol)
   Genes: GTNG_RS07485

2. 2C-methyl-D-erythritol 2,4 cyclodiphosphate dehydratase
   NADH + H+ + 2-C-methyl-D-erythritol2-4-cyclodiphosphate -> H2O + NAD + 1-Hydroxy-2-methyl-2-butenyl 4-diphosphate  (cytosol)
   Genes: GTNG_RS12415

3. thiazole phosphate synthesis
   ATP + L-Tyrosine + L-Cysteine + 1-deoxy-D-xylulose5-phosphate -> H2O + CO2 + PPi + AMP + L-Alanine + 2 H+ + 4-Methyl-5--2-phosphoethyl-thiazole + 4-Hydroxy-benzylalcohol  (cytosol)
   Genes: GTNG_RS03080 and GTNG_RS08570 and GTNG_RS13050 and GTNG_RS03075 and GTNG_RS12875 and GTNG_RS03085

4. Cobalt-precorrin-2 C(20)-methyltransferase, EC 2.1.1.151
   S-Adenosyl-L-methionine + 2 H+ + Cobalt-precorrin 2 <-> S-Adenosyl-homocysteine + Cobalt-precorrin 3  (cytosol)
   Genes: GTNG_RS08850

5. S-adenosylmethione:2-demethylmenaquinone methyltransferase
   S-Adenosyl-L-methionine + 2-Demethylmenaquinone 8 -> S-Adenosyl-homocysteine + H+ + Menaquinone 8  (cytosol)

Subsystem: Cofactor and Prosthetic Group Biosynthesis